Reactions with no subsystem in an organism or community that the file does not name
Subsystem of iBsu1103 (Fxe/biomodels), a genome-scale metabolic model of an organism or community that the file does not name. It holds 5 reactions and 6 genes.

1. Biomass (Biomass00006)
   105 H2O_H2O + 105.003 ATP_C10H13N5O13P3 + 0.01822 NAD+_C21H26N7O14P2 + 0.0002367 NADPH_C21H27N7O17P3 + 0.001053 NADP+_C21H26N7O17P3 + 0.000127618 CoA_C21H33N7O16P3S + 0.0008548 Pyrophosphate_H2O7P2 + 0.005253 AMP_C10H13N5O7P + 0.0002215 GDP_C10H13N5O11P2 + 0.0004883 GTP_C10H13N5O14P3 + 0.001153 CMP_C9H13N3O8P + 0.0006105 CTP_C9H13N3O14P3 + 0.002983 ca2_Ca + 0.0002924 CDP_C9H13N3O11P2 + 0.0005939 GMP_C10H13N5O8P + 0.000206831 10 Formyltetrahydrofolate + 0.6576 Potassium_K + 0.09474 Magnesium_Mg + 0.003209 Fe3+_Fe + 0.00014977 mql7_C46H66O2 + 0.026 DNA_C15H23O13P2R3 + 0.0655 mRNA + 0.5284 Protein_C4H5N2O3R2 + 0.2242 Cell wall + 0.0304 Lipoteichoic_acid content + 0.076 Lipid composition → 104.997 ADP_C10H13N5O10P2 + 104.987 Orthophosphate_HO4P + Biomass  (cytosol)

2. isocitrate dehydrogenase (rxn80001)
   2 Oxoglutarate ⇌ Isocitrate_C6H5O7  (cytosol)
   Genes: MUY_03205

3. 2-oxoglutarate dehydrogenase (rxn80002)
   2 Oxoglutarate ⇌ Succinyl CoA  (cytosol)
   Genes: MUY_02317

4. PGA synthesis (rxn50001)
   0.23 L Glutamate + 0.77 D Glutamate → poly gamma glutamic acid (C5H7O)n  (cytosol)
   Genes: MUY_03971 and MUY_03972 and MUY_03973 and MUY_03974

5. Cadmium exchange (EX_cd2_e)
   cd2_Cd ⇌ Cadmium_Cd  (extracellular)